A KEGG organism pathway
Organism: Salmonella enterica subsp. enterica serovar Typhimurium 138736 (Prokaryotes > Bacteria > Enterobacteria > Salmonella)
Genes are placed on KEGG's reference pathway by orthology. The organism may not use every step.

Reactions
  L-Tyrosine <=> 3-(4-Hydroxyphenyl)pyruvate. L-Tyrosine + 2-Oxoglutarate <=> 3-(4-Hydroxyphenyl)pyruvate + L-Glutamate (R00734, EC 2.6.1.1, 2.6.1.57, 2.6.1.9). Catalysed by aspartate aminotransferase: CY43_05100; histidinol-phosphate aminotransferase: CY43_11180; aromatic-amino-acid transaminase: CY43_22180.
  Prephenate => 3-(4-Hydroxyphenyl)pyruvate. Prephenate + NAD+ <=> 3-(4-Hydroxyphenyl)pyruvate + CO2 + NADH + H+ (R01728, EC 1.3.1.12). Catalysed by chorismate mutase / prephenate dehydrogenase: tyrA (CY43_14200).

This pathway is Novobiocin biosynthesis - Salmonella enterica subsp. enterica serovar Typhimurium 138736.
KEGG pathway seni00401
Class: Metabolism > Biosynthesis of other secondary metabolites
